Stanieria-Cyanosphaera (paromita98/RECONSTRUCTION-OF-GENOME-SCALE-METABOLIC-MODEL): beta-carotene biosynthesis
Organism: Stanieria cyanosphaera
5 reactions and 1 gene.

- Lycopene => gamma-Carotene in the cytosol. carotenoid beta-end group lyase (decyclizing) (EC 5.5.1.19), encoded by NC_019748_1_4429279_4427285.
- gamma-Carotene => beta-Carotene in the cytosol. carotenoid beta-end group lyase (decyclizing) (EC 5.5.1.19), encoded by NC_019748_1_4429279_4427285.
- delta-Carotene => alpha-Carotene in the cytosol. carotenoid beta-end group lyase (decyclizing) (EC 5.5.1.19), encoded by NC_019748_1_4429279_4427285.
- Neurosporene => beta-Zeacarotene in the cytosol. carotenoid beta-end group lyase (decyclizing) (EC 5.5.1.19), encoded by NC_019748_1_4429279_4427285.
- beta-Zeacarotene => 7,8-Dihydro-beta-carotene in the cytosol. carotenoid beta-end group lyase (decyclizing) (EC 5.5.1.19), encoded by NC_019748_1_4429279_4427285.